2702.335 (emmamglass/bacterialvaginosis_interactions), a genome-scale metabolic model of Gardnerella vaginalis: subsystems with one or two reactions
The model file names no subsystems; reactions are grouped by the subsystem or pathway that their identifiers have in BiGG, VMH, KEGG or MetaCyc, so a group may be only a fragment of its pathway.
Identifiers like lmoi:VV02_08280 are KEGG genes, often of other species, which seem to stand in for this genome's matching genes.

Limonene and pinene degradation
1. 4-isopropenyl-7-methyloxepan-2-one lactonohydrolase, EC 3.1.1.83
   (4S,7R)-4-Isopropenyl-7-methyl-2-oxo-oxepanone + H2O → (3S)-6-Hydroxy-3-isopropenyl-heptanoate + H+  (cytosol)
   Genes: lmoi:VV02_08280

Caprolactam degradation
1. epsilon-Caprolactone lactonohydrolase, EC 3.1.1.-, 3.1.1.17
   2-Oxepanone + H2O → 6-Hydroxyhexanoate + H+  (cytosol)
   Genes: lmoi:VV02_08280

Styrene degradation
1. Acrylamidase, EC 3.5.1.4
   Acrylamide + H2O → Acrylate + NH3  (cytosol)
   Genes: lagg:B0E33_10030 or vei:Veis_0353

Tryptophan metabolism
1. Indole Acetamide Hydrolase, EC 3.5.1.4
   Indole-3-acetamide + H2O → Indoleacetate + NH3  (cytosol)
   Genes: lagg:B0E33_10030 or vei:Veis_0353

D-Alanine metabolism
1. ALAR, EC 5.1.1.1
   L-Alanine ⇌ D-Alanine  (cytosol)
   Genes: rrs:RoseRS_2559 or coa:DR71_1499 or gva:HMPREF0424_1052
2. ALAALAr, EC 6.3.2.4
   2 D-Alanine + ATP → ADP + Phosphate + H+ + Ala-Ala  (cytosol)
   Genes: gva:HMPREF0424_1233

Sulfur metabolism
1. alkanesulfonate, reduced-FMN:oxygen oxidoreductase, EC 1.14.14.5
   Alkanesulfonate + O2 + FMNH2 ⇌ Sulfite + RCHO + H2O + FMN  (cytosol)
   Genes: pam:PANA_1376

superpathway of seleno-compound metabolism
1. O3-Acetyl-L-serine acetate-lyase (adding hydrogen sulfide), EC 2.5.1.47
   O-Acetyl-L-serine + Selenide ⇌ Selenocysteine + Acetate  (cytosol)
   Genes: pfla:Pflav_073950 or gvg:HMPREF0421_21031

Phenylpropanoid biosynthesis
1. Beta-D-Glucosyl-2-Coumarinate Glucohydrolase, EC 3.2.1.21
   beta-D-Glucosyl-2-coumarinate + H2O ⇌ beta-D-Glucose + 2-Coumarinate  (cytosol)
   Genes: noa:BKM31_32915 or now:GBF35_11770

Aminoacyl-tRNA biosynthesis
1. Glu-Trna(Gln):L-Glutamine Amido-Ligase(Adp-Forming), EC 6.3.5.7
   L-Glutamine + Glu-tRNA(Gln) + H2O + ATP ⇌ L-Glutamate + Gln-tRNA(Gln) + ADP + Phosphate + H+  (cytosol)
   Genes: nac:AQV86_03005 or gvg:HMPREF0421_20065 or gva:HMPREF0424_0105 or gvg:HMPREF0421_20063
2. Asp-tRNA(Asn):L-glutamine amido-ligase (ADP-forming), EC 6.3.5.6
   Asn-tRNA(Asn) + ADP + Phosphate + L-Glutamate + 2 H+ ⇌ Asp-tRNA(Asn) + H2O + ATP + L-Glutamine  (cytosol)
   Genes: nac:AQV86_03005 or gvg:HMPREF0421_20065 or gva:HMPREF0424_0105 or gvg:HMPREF0421_20063

molybdenum cofactor biosynthesis
1. ATP:molybdopterin adenylyltransferase, EC 2.7.7.75
   Molybdopterin + ATP ⇌ 5'-O-{[({[(5aR,8R,9aR)-2-amino-4-oxo-6-sulfanyl-7-sulfido-3,5,5a,8,9a,10-hexahydro-4H-pyrano[3,2-g]pteridin-8-yl]methoxy}phosphinato)oxy]phosphinato}adenosine + PPi  (cytosol)
   Genes: bbay:A4V04_07180
2. Adenylyl-Molybdopterin:Molybdate Molybdate Transferase (Amp-Forming), EC 2.10.1.1
   Molybdate + 5'-O-{[({[(5aR,8R,9aR)-2-amino-4-oxo-6-sulfanyl-7-sulfido-3,5,5a,8,9a,10-hexahydro-4H-pyrano[3,2-g]pteridin-8-yl]methoxy}phosphinato)oxy]phosphinato}adenosine + H+ ⇌ Mo-molybdopterin + H2O + AMP  (cytosol)
   Genes: iva:Isova_2221 or aai:AARI_04680

Glyoxylate and dicarboxylate metabolism
1. Formyltetrahydrofolate Hydrolase, EC 3.5.1.10
   H2O + 10-Formyltetrahydrofolate ⇌ Formate + H+ + Tetrahydrofolate  (cytosol)
   Genes: sali:L593_08190
2. Phosphoglycolate Phosphatase, Glyoxysomal, EC 3.1.3.18
   2-Phosphoglycolate + H2O → Glycolate + Phosphate  (cytosol)
   Genes: cter:A606_04300 or gva:HMPREF0424_0795

cyanate degradation
1. Carbonic acid hydro-lyase, EC 4.2.1.1
   H+ + H2CO3 ⇌ H2O + CO2  (cytosol)
   Genes: gva:HMPREF0424_0017

Glycosphingolipid biosynthesis - ganglio series
1. N-Acetyl-D-galactosaminyl-(N-acetylneuraminyl)-D-galactosyl-D- glucosylceramide N-acetylhexosaminohydrolase, EC 3.2.1.52
   GM2 + H2O ⇌ N-Acetyl-beta-D-galactosamine + GM3  (cytosol)
   Genes: vig:BKP57_05100

ribose phosphorylation
1. D-Ribose Pyranase, EC 5.-.-.-, 5.4.99.-, 5.4.99.62
   Ribose ⇌ beta-D-Ribofuranose  (cytosol)
   Genes: gva:HMPREF0424_1335

Ascorbate and aldarate metabolism
1. rxn07486, EC 2.7.1.69
   L-Ascorbate + Protein N-pros-phosphohistidine ⇌ L-Ascorbate 6-phosphate + Protein histidine  (cytosol)
   Genes: gva:HMPREF0424_1267 or gva:HMPREF0424_0633 or gva:HMPREF0424_1264 or gva:HMPREF0424_1266

Ubiquinone and other terpenoid-quinone biosynthesis
1. rxn04673, EC 2.5.1.-
   1-4-Dihydroxy-2-naphthoate + Phytyl diphosphate → Demethylphylloquinone + CO2 + PPi + 2 H+  (cytosol)
   Genes: gva:HMPREF0424_0615
2. Tyrosine Transaminase, EC 2.6.1.1, 2.6.1.5, 2.6.1.57
   L-Tyrosine + 2-Oxoglutarate ⇌ L-Glutamate + p-hydroxyphenylpyruvate  (cytosol)
   Genes: gva:HMPREF0424_1220 or gva:HMPREF0424_0235

enterobacterial common antigen biosynthesis
1. Udp-N-Acetyl-D-Glucosamine:Undecaprenyl-Phosphate N-Acetyl-D-Glucosamine Phosphotransferase, EC 2.7.8.33
   Undecaprenylphosphate + UDP-N-acetylglucosamine ⇌ Undecaprenyl diphospho N-acetyl-glucosamine + UMP  (cytosol)
   Genes: gva:HMPREF0424_1083

lactose degradation II
1. 3-Ketolactose Hydrolase, EC 3.2.1.23
   3-Ketolactose + H2O ⇌ 3-Keto-beta-D-galactose + beta-D-Glucose  (cytosol)
   Genes: bbf:BBB_0459

Fatty Acid Degradation
1. Acetyl-Coa C-Acyltransferase, Putative / 3-Ketoacyl-Coa Thiolase, Putative, EC 2.3.1.9
   2 Acetyl-CoA ⇌ Acetoacetyl-CoA + CoA  (cytosol)
   Genes: gva:HMPREF0424_0362
2. primary_alcohol:NAD+ oxidoreductase, EC 1.1.1.1, 1.1.1.71
   1-Alcohol + NAD ⇌ NADH + H+ + RCHO  (cytosol)
   Genes: gva:HMPREF0424_0254

Fatty acid elongation
1. Acetyl-Coa C-Acyltransferase, Putative / 3-Ketoacyl-Coa Thiolase, Putative, EC 2.3.1.16, 2.3.1.9
   Butyryl-CoA + Acetyl-CoA ⇌ 3-Oxohexanoyl-CoA + CoA  (cytosol)
   Genes: gva:HMPREF0424_0362

N-Glycan biosynthesis
1. GDPmannose:dolichyl-phosphate O-beta-D-mannosyltransferase, EC 2.4.1.83
   Dolichyl phosphate + H+ + GDP-mannose ⇌ Dolichyl phosphate D-mannose + GDP  (cytosol)
   Genes: nsr:NS506_07821 or mag:amb1082

Chloroalkane and chloroalkene degradation
1. cis-3-Chloro-2-propene-1-ol:NAD+ oxidoreductase, EC 1.1.1.1
   cis-3-Chloro-2-propene-1-ol + NAD ⇌ cis-3-Chloroallyl aldehyde + NADH + H+  (cytosol)
   Genes: gva:HMPREF0424_0254
2. Reduced Ferredoxin:Acetylene Oxidoreductase (Atp-Hydrolysing), EC 1.18.6.1
   Ethyne + H2O + ATP + H+ + Reducedferredoxin ⇌ Ethylene + ADP + Phosphate + Oxidizedferredoxin  (cytosol)
   Genes: con:TQ29_04800 or mdv:C5Q96_04625

Naphthalene degradation
1. Alcohol:Nad+ Oxidoreductase, EC 1.1.1.1
   (2-Naphthyl)methanol + NAD ⇌ 2-Naphthaldehyde + NADH + H+  (cytosol)
   Genes: gva:HMPREF0424_0254
2. 1-Hydroxymethylnaphthalene:Nad+ Oxidoreductase, EC 1.1.1.1
   1-Naphthalenemethanol + NAD ⇌ 1-Naphthaldehyde + NADH + H+  (cytosol)
   Genes: gva:HMPREF0424_0254

Butanoate metabolism
1. butanal dehydrogenase, EC 1.2.1.10, 1.2.1.57, 1.2.1.87
   Butanal + NAD + CoA ⇌ NADH + H+ + Butyryl-CoA  (cytosol)
   Genes: gva:HMPREF0424_0254
2. 4-Hydroxybutanoate:NAD+ oxidoreductase, EC 1.1.1.61, 1.2.1.16
   4-Oxobutanoate + NADH + H+ ⇌ 4-Hydroxybutanoate + NAD  (cytosol)
   Genes: gva:HMPREF0424_0561

Synthesis and degradation of ketone bodies
1. Hydroxymethylglutaryl Coa Synthase, Mitochondrial, EC 2.3.3.10, 4.1.3.5
   H2O + Acetyl-CoA + Acetoacetyl-CoA → HMG-CoA + CoA + H+  (cytosol)
   Genes: gva:HMPREF0424_0359

Chlorocyclohexane and chlorobenzene degradation
1. Chloroacetic acid halidohydrolase, EC 3.8.1.2, 3.8.1.3
   Chloroacetic acid + H2O ⇌ Cl- + H+ + Glycolate  (cytosol)
   Genes: gva:HMPREF0424_0848

Biosynthesis of ansamycins
1. 1-deoxy-1-imino-D-erythrose 4-phosphate synthase, EC 2.2.1.1
   Aminofructose 6-phosphate + ribose-5-phosphate ⇌ Iminoerythrose 4-phosphate + Sedoheptulose7-phosphate  (cytosol)
   Genes: gva:HMPREF0424_0902

glycerol degradation V
1. Phosphoenolpyruvate:glycerone phosphotransferase, EC 2.7.1.121
   Glycerone + Phosphoenolpyruvate → Pyruvate + Glycerone-phosphate  (cytosol)
   Genes: acta:C1701_17790

Butirosin and neomycin biosynthesis
1. FMN reductase, EC 1.5.1.-, 1.5.1.29, 1.5.1.38
   NADPH + FMN + H+ ⇌ NADP + FMNH2  (cytosol)
   Genes: gvg:HMPREF0421_20229

Pentose and glucuronate interconversions
1. GALU, EC 2.7.7.9
   UTP + Glucose-1-phosphate ⇌ UDP-glucose + PPi  (cytosol)
   Genes: gva:HMPREF0424_0790

Histidine metabolism
1. 5-Amino-2-oxopentanoate:2-oxoglutarate aminotransferase, EC 2.6.1.9
   imidazole acetol-phosphate + L-Glutamate ⇌ L-histidinol-phosphate + 2-Oxoglutarate  (cytosol)
   Genes: gva:HMPREF0424_0235

Steroid hormone biosynthesis
1. Estrone 3-sulfate sulfohydrolase, EC 3.1.6.1, 3.1.6.2
   Estrone 3-sulfate + H2O → Estrone + Sulfate + H+  (cytosol)
   Genes: vir:X953_15095

Biotin metabolism
1. Biotin:CoA ligase (AMP-forming), EC 6.2.1.11, 6.3.4.10, 6.3.4.11
   BIOT + ATP → Biotinyl-5-AMP + PPi  (cytosol)
   Genes: gva:HMPREF0424_1201 or wci:WS105_0555
2. Biotinyl-5'-AMP:apo-[carboxylase] ligase (AMP-forming), EC 6.3.4.10, 6.3.4.11, 6.3.4.15
   Apo-[carboxylase] + Biotinyl-5-AMP ⇌ AMP + 2 H+ + Holo-[carboxylase]  (cytosol)
   Genes: gva:HMPREF0424_1201 or wci:WS105_0555

Inositol phosphate metabolism
1. 1D-myo-Inositol 1-phosphate phosphohydrolase, EC 3.1.3.25
   Inositol 1-phosphate + H2O → L-Inositol + Phosphate  (cytosol)
   Genes: gva:HMPREF0424_0896
2. 1D-myo-Inositol 4-phosphate phosphohydrolase, EC 3.1.3.25
   Inositol 4-phosphate + H2O → Phosphate + L-Inositol  (cytosol)
   Genes: gva:HMPREF0424_0896

superpathway of phospholipid biosynthesis I (bacteria)
1. Acyl-Coa:Sn-Glycerol-3-Phosphate 1-O-Acyltransferase, EC 2.3.1.15
   strcoa + Glycerol-3-phosphate ⇌ 1-octadecanoyl-sn-glycerol 3-phosphate + CoA  (cytosol)

pyoverdine I biosynthesis
1. RXN-11126
   2 N5-formyl-N5-hydroxy-L-ornithine + L-Lysine + L-2,4-Diaminobutyrate + L-Glutamate + L-Arginine + 2 L-Serine + L-Tyrosine + 2 L-Threonine ⇌ ferribactin + 12 H2O  (cytosol)
2. rxn42091_c
   11 ATP + L-Glutamate + L-Lysine + L-Arginine + 2 L-Serine + L-Tyrosine + 2 L-Threonine + L-2,4-Diaminobutyrate + 2 N5-formyl-N5-hydroxy-L-ornithine ⇌ H2O + 11 PPi + 11 AMP + 22 H+ + ferribactin  (cytosol)

assimilatory sulfate reduction II
1. SULFITE-REDUCTASE-FERREDOXIN-RXN, EC 1.8.7.1
   6 Oxidized-ferredoxins + 3 H2O + H2S ⇌ 6 Reduced-ferredoxins + 6 H+ + Sulfite  (cytosol)

L-methionine biosynthesis IV (archaea)
1. rxn41427_c, EC 2.8.1.m
   3 H+ + H2S + L-Aspartate4-semialdehyde + 2 Reduced-ferredoxins ⇌ H2O + Homocysteine + 2 Oxidized-ferredoxins  (cytosol)

glycogen degradation I
1. Maltodextrin Phosphorylase, EC 2.4.1.1
   Maltotetraose + Phosphate ⇌ Glucose-1-phosphate + Amylotriose  (cytosol)

hypotaurine degradation
1. rxn42436_c, EC 2.6.1.77
   Hypotaurine + Pyruvate ⇌ 2-sulfinoacetaldehyde + L-Alanine  (cytosol)
2. rxn44232_c
   2-sulfinoacetaldehyde + H2O ⇌ Acetaldehyde + Sulfite  (cytosol)

superpathway of ergosterol biosynthesis I
1. squalene synthase, EC 2.5.1.21
   NADH-P-OR-NOP + 2 Farnesyldiphosphate ⇌ Supraene + NAD(P)+ + 2 PPi + H+  (cytosol)

archaetidylserine and archaetidylethanolamine biosynthesis
1. rxn46348_c, EC 1.3.1.101
   (2S)-2,3-bis{[(3R,7R,11R)-3,7,11,15-tetramethylhexadecyl]oxy}propyl phosphate + 8 NAD(P)+ ⇌ 2,3-Bis-O-(geranylgeranyl)glycerol 1-phosphate + 8 H+ + 8 NADH-P-OR-NOP  (cytosol)
2. rxn45744_c
   16 Oxidized-ferredoxins + (2S)-2,3-bis{[(3R,7R,11R)-3,7,11,15-tetramethylhexadecyl]oxy}propyl phosphate ⇌ 16 H+ + 2,3-Bis-O-(geranylgeranyl)glycerol 1-phosphate + 16 Reduced-ferredoxins  (cytosol)

Carotenoid biosynthesis
1. 4,4'-Diapophytoene:Fad Oxidoreductase, EC 1.3.8.2
   Dehydrosqualene → 4,4'-Diaponeurosporene + 6 H+  (cytosol)
2. 4,4'-Diapophytoene:Fad Oxidoreductase, EC 1.3.8.o
   3 FADH2 + 4,4'-Diaponeurosporene → 3 FAD + Dehydrosqualene  (cytosol)

poly(ribitol phosphate) wall teichoic acid biosynthesis I (B. subtilis)
1. Udp-N-Acetyl-D-Mannosamine:N-Acetyl-Beta-D-Glucosaminyldiphosphoundecaprenol Beta-1,4-N-Acetylmannosaminyltransferase, EC 2.4.1.187
   Undecaprenyl diphospho N-acetyl-glucosamine + UDP-N-acetyl-D-mannosamine ⇌ N-Acetyl-beta-D-mannosaminyl-1,4-N-acetyl-D- glucosaminyldiphosphoundecaprenol + UDP  (cytosol)

L-proline biosynthesis II (from arginine)
1. L-Citrulline N5-carbamoyldihydrolase, EC 3.5.1.20
   H2O + 2 H+ + Citrulline ⇌ CO2 + NH3 + Ornithine  (cytosol)

fructoselysine and psicoselysine degradation
1. rxn11510, EC 2.7.1.-, 2.7.1.218
   ATP + fructoselysine ⇌ Fructoselysine 6-phosphate + ADP + H+  (cytosol)

indole-3-acetate degradation
1. Anthranilate Hydroxylase, EC 1.14.12.1
   O2 + 3 H+ + Anthranilate + NADH-P-OR-NOP ⇌ CO2 + NH3 + Catechol + NAD(P)+  (cytosol)

hydrogen production I
1. bifurcating [FeFe] hydrogenase, EC 1.12.1.4
   NAD + 2 H2 + 2 Oxidized-ferredoxins ⇌ NADH + 3 H+ + 2 Reduced-ferredoxins  (cytosol)

iron reduction and absorption
1. RXN-9458.ce
   2 Fe2+ [extracellular] ⇌ 2 Fe2+ [cytosol]

1,3-propanediol biosynthesis (engineered)
1. D-glucose transport in via proton symport
   D-Glucose [extracellular] + H+ [extracellular] ⇌ D-Glucose [cytosol] + H+ [cytosol]